BiGGr 562_29111: Glyoxylate Metabolism
Organism: Escherichia coli (genome 562.29111)
5 reactions and 4 genes.
The model file names no subsystems; reactions are grouped by the subsystem or pathway that their identifiers have in BiGG, VMH, KEGG or MetaCyc, so a group may be only a fragment of its pathway.

1. glycerate kinase (GLYCK), EC 2.7.1.31
   ATP(4-) + D-glycerate → 3-phosphonato-D-glycerate(3-) + ADP(3-) + hydron  (cytosol)
   Genes: GABKBJOC_03730

2. glyoxalate carboligase (GLXCL), EC 4.1.1.47
   2 glyoxylate + hydron → 2-hydroxy-3-oxopropanoate + CO2  (cytosol)
   Genes: GABKBJOC_03723

3. Glycolate dehydrogenase (NAD) (GLYCLTDx), EC 1.1.1.26, 1.1.1.29, 1.1.1.79
   glyoxylate + hydron + NADH(2-) → glycolate + NAD(1-)  (cytosol)
   Genes: GABKBJOC_02574 or GABKBJOC_04525

4. Glycolate dehydrogenase (NADP) (GLYCLTDy), EC 1.1.1.79
   glyoxylate + hydron + NADPH(4-) → glycolate + NADP(3-)  (cytosol)
   Genes: GABKBJOC_04525 or GABKBJOC_02574

5. Dehydroglycine Hydratase (DHGLYH)
   dehydroglycinate + H2O + hydron → glyoxylate + ammonium  (cytosol)
   Genes: none (spontaneous)

Genes: GABKBJOC_03723, GABKBJOC_02574, GABKBJOC_04525, GABKBJOC_03730